Organism: Mus musculus
Category: Metabolite Pathway / Metabolic

## Description
A triglyceride (TG, triacylglycerol, TAG, or triacylglyceride) is an ester derived from glycerol and three fatty acids. Triglycerides are the main constituents of body fat in humans and other animals, as well as vegetable fat. They are also present in the blood to enable the bidirectional transference of adipose fat and blood glucose from the liver, and are a major component of human skin oils (Wikipedia). De novo biosynthesis of triglycerides is also known as the phosphatidic acid pathway, and it is mainly associated with the liver and adipose tissue. All membrane-localized enzymes are coloured dark green in the image. First, dihydroxyacetone phosphate (or glycerone phosphate) from glycolysis is used by the cytosolic enzyme glycerol-3-phosphate dehydrogenase [NAD(+)] to synthesize sn-glycerol 3-phosphate. Second, the mitochondrial outer membrane enzyme glycerol-3-phosphate acyltransferase esterifies an acyl-group to the sn-1 position of sn-glycerol 3-phosphate to form 1-acyl-sn-glycerol 3-phosphate (lysophosphatidic acid or LPA). The next three steps are localized to the endoplasmic reticulum membrane. The enzyme 1-acyl-sn-glycerol-3-phosphate acyltransferase converts LPA into phosphatidic acid (1,2-diacyl-sn-glycerol 3-phosphate) by esterifying an acyl-group to the sn-2 position of the glycerol backbone. Next, magnesium-dependent phosphatidate phosphatase catalyzes the conversion of phosphatidic acid into diacylglycerol. Last, the enzyme diacylglycerol O-acyltransferase synthesizes triacylglycerol from diacylglycerol and a fatty acyl-CoA.

## Reactions
1. NADH + Dihydroxyacetone phosphate + Hydrogen Ion => NAD + Glycerol 3-phosphate; catalyst: Glycerol-3-phosphate dehydrogenase [NAD(+)], cytoplasmic (Gpd1)
2. gamma-Linolenoyl-CoA + Glycerol 3-phosphate => Coenzyme A + LPA(18:3(6Z,9Z,12Z)/0:0); catalyst: Glycerol-3-phosphate acyltransferase 1, mitochondrial (Gpam)
3. Transport: LPA(18:3(6Z,9Z,12Z)/0:0) [Mitochondrial Outer Membrane] => LPA(18:3(6Z,9Z,12Z)/0:0) [Endoplasmic Reticulum Membrane]
4. Arachidonyl-CoA + LPA(18:3(6Z,9Z,12Z)/0:0) => Coenzyme A + PA(18:3(6Z,9Z,12Z)/20:4(5Z,8Z,11Z,14Z)); catalyst: 1-acyl-sn-glycerol-3-phosphate acyltransferase beta (Agpat2)
5. Water + PA(18:3(6Z,9Z,12Z)/20:4(5Z,8Z,11Z,14Z)) => DG(18:3(6Z,9Z,12Z)/20:4(5Z,8Z,11Z,14Z)/0:0) + Phosphate; catalyst: Phosphatidate phosphatase LPIN1 (Lpin1)
6. Nervonoyl-CoA + DG(18:3(6Z,9Z,12Z)/20:4(5Z,8Z,11Z,14Z)/0:0) => Coenzyme A + TG(18:3(6Z,9Z,12Z)/20:4(5Z,8Z,11Z,14Z)/24:1(15Z)); catalyst: Diacylglycerol O-acyltransferase 1 (Dgat1)

## Linked pathways
Glycolysis via Dihydroxyacetone phosphate

## Proteins
Diacylglycerol O-acyltransferase 1 (Dgat1, Q9Z2A7); Glycerol-3-phosphate acyltransferase 1, mitochondrial (Gpam, Q61586); Phosphatidate phosphatase LPIN1 (Lpin1, Q91ZP3); 1-acyl-sn-glycerol-3-phosphate acyltransferase beta (Agpat2, Q8K3K7); Glycerol-3-phosphate dehydrogenase [NAD(+)], cytoplasmic (Gpd1, P13707)

## Metabolites
Arachidonyl-CoA; Coenzyme A; DG(18:3(6Z,9Z,12Z)/20:4(5Z,8Z,11Z,14Z)/0:0); Dihydroxyacetone phosphate; Glycerol 3-phosphate; Hydrogen Ion; LPA(18:3(6Z,9Z,12Z)/0:0); NAD; NADH; Nervonoyl-CoA; PA(18:3(6Z,9Z,12Z)/20:4(5Z,8Z,11Z,14Z)); Phosphate; TG(18:3(6Z,9Z,12Z)/20:4(5Z,8Z,11Z,14Z)/24:1(15Z)); Water; gamma-Linolenoyl-CoA

## References
PMID 8944226, PMID 3027100, PMID 3755721, PMID 3015943, PMID 11792863, PMID 11138012, PMID 16141072

Pathway: De Novo Triacylglycerol Biosynthesis TG(18:3(6Z,9Z,12Z)/20:4(5Z,8Z,11Z,14Z)/24:1(15Z)) (SMP0067004, PW068014)